Galactose metabolism in Granulicella tundricola MP5ACTX9
Subsystem of KBase model GCF_000178975.2, a genome-scale metabolic model of Granulicella tundricola MP5ACTX9. It holds 11 reactions and 12 genes.
The model file names no subsystems; reactions are grouped by the subsystem or pathway that their identifiers have in BiGG, VMH, KEGG or MetaCyc, so a group may be only a fragment of its pathway.

1. UDPglucose 4-epimerase, EC 5.1.3.2
   UDP-glucose <=> UDP-galactose  (cytosol)
   Genes: ACIX9_RS01080 and ACIX9_RS13700 and ACIX9_RS18450 and ACIX9_RS07955

2. UDP-D-galactopyranose furanomutase, EC 5.4.99.9
   UDP-galactose <=> UDP-D-galacto-1,4-furanose  (cytosol)
   Genes: ACIX9_RS04295

3. UTP:alpha-D-galactose-1-phosphate uridylyltransferase, EC 2.7.7.10
   UTP + D-Galactose 1-phosphate <=> PPi + UDP-galactose  (cytosol)
   Genes: ACIX9_RS16055

4. D-tagatose 1,6-bisphosphate D-glyceraldehyde-3-phosphate-lyase (glycerone-phosphate-forming), EC 4.1.2.40
   D-Tagatose 1,6-biphosphate <=> Glycerone-phosphate + Glyceraldehyde3-phosphate  (cytosol)
   Genes: ACIX9_RS10540

5. a-galactosidase (stachyose), EC 3.2.1.22
   H2O + Stachyose => Galactose + Melitose  (cytosol)
   Genes: ACIX9_RS20575 and ACIX9_RS21470

6. melibiose galactohydrolase, EC 3.2.1.22
   H2O + Melibiose <=> D-Glucose + Galactose  (cytosol)
   Genes: ACIX9_RS20575 and ACIX9_RS21470

7. ATP:D-galactose 1-phosphotransferase, EC 2.7.1.6
   ATP + Galactose <=> ADP + H+ + D-Galactose 1-phosphate  (cytosol)
   Genes: ACIX9_RS16050

8. Raffinose galactohydrolase, EC 3.2.1.22
   H2O + Melitose => Sucrose + Galactose  (cytosol)
   Genes: ACIX9_RS20575 and ACIX9_RS21470

9. sucrose glucohydrolase, EC 3.2.1.10, 3.2.1.20, 3.2.1.48
   H2O + Sucrose => D-Glucose + D-Fructose  (cytosol)
   Genes: ACIX9_RS00990

10. Raffinose fructohydrolase, EC 3.2.1.26
   H2O + Melitose => D-Fructose + Melibiose  (cytosol)
   Genes: ACIX9_RS05530

11. rxn03838, EC 3.2.1.22
   H2O + Manninotriose => Galactose + Melibiose  (cytosol)
   Genes: ACIX9_RS20575 and ACIX9_RS21470

Genes: ACIX9_RS01080, ACIX9_RS13700, ACIX9_RS18450, ACIX9_RS07955, ACIX9_RS10540, ACIX9_RS00990, ACIX9_RS04295, ACIX9_RS20575, ACIX9_RS21470, ACIX9_RS16055, ACIX9_RS05530, ACIX9_RS16050